NT5008 (franciscozorrilla/melanie_screen_GEMs): Glutamate metabolism
Organism: an organism or community that the file does not name
5 reactions and 10 genes.
The model file names no subsystems; reactions are grouped by the subsystem or pathway that their identifiers have in BiGG, VMH, KEGG or MetaCyc, so a group may be only a fragment of its pathway.

- ATP + L-Glutamate + Ammonium => ADP + L-Glutamine + H+ + Phosphate in the cytosol. Glutamine synthetase (EC 6.3.1.2), encoded by NZ_AAXG02000006_1_97 or NZ_AAXG02000032_1_228.
- L-Glutamine + H2O => L-Glutamate + Ammonium in the cytosol. Glutaminase (EC 6.3.5.5), encoded by NZ_AAXG02000004_1_17.
- L-Glutamate + H2O + NADP+ <=> 2-Oxoglutarate + H+ + NADPH + Ammonium in the cytosol. Glutamate dehydrogenase (NADP) (EC 1.4.1.4), encoded by NZ_AAXG02000013_1_102.
- 2-Oxoglutarate + L-Glutamine + H+ + NADH => 2 L-Glutamate + NAD+ in the cytosol. Glutamate synthase  NADH2 (EC 1.4.1.14), encoded by NZ_AAXG02000047_1_51.
- 2-Oxoglutarate + L-Glutamine + H+ + NADPH => 2 L-Glutamate + NADP+ in the cytosol. Glutamate synthase (NADPH) (EC 1.4.1.13), encoded by NZ_AAXG02000006_1_96 or NZ_AAXG02000010_1_113 or NZ_AAXG02000010_1_157 or NZ_AAXG02000041_1_13 or (NZ_AAXG02000006_1_96 and NZ_AAXG02000055_1_4).

Genes: NZ_AAXG02000006_1_97, NZ_AAXG02000032_1_228, NZ_AAXG02000013_1_102, NZ_AAXG02000004_1_17, NZ_AAXG02000047_1_51, NZ_AAXG02000006_1_96, NZ_AAXG02000010_1_113, NZ_AAXG02000010_1_157, NZ_AAXG02000041_1_13, NZ_AAXG02000055_1_4